AGORA 1.03 Shigella sonnei Ss046: Inositol phosphate metabolism
Organism: Shigella sonnei Ss046
3 reactions and 1 gene.

- H2O + 1D-myo-inositol 1-phosphate(2-) -> myo-inositol + phosphate in the cytosol. Myo-Inositol 1-Phosphatase (EC 3.1.3.25), encoded by g.720.peg.2884.
- H2O + 1D-myo-inositol 3-phosphate(2-) -> myo-inositol + phosphate in the cytosol. Myo-Inositol 3-Phosphatase (EC 3.1.3.25), encoded by g.720.peg.2884.
- H2O + 1D-myo-inositol 4-phosphate(2-) -> myo-inositol + phosphate in the cytosol. Myo-Inositol 4-Phosphatase (EC 3.1.3.25), encoded by g.720.peg.2884.